One subsystem of Path2Models BMID000000140702, a genome-scale metabolic model of Lactobacillus crispatus (strain ST1): 25 reactions and 15 genes.
The model assigns no subsystems; reactions are grouped by the KEGG pathway of their KEGG reaction, so a group may be only a fragment of its pathway. Arrows are two-way because the pipeline did not curate directions.

1. 5,10-Methylenetetrahydrofolate:dUMP C-methyltransferase, EC 2.1.1.45
   (6R)-5,10-methylenetetrahydrofolate + dUMP <-> dTMP + dihydrofolate(2-)  (intracellular)
   Genes: LCRIS_00954 or MetaCyc_GIX1_1018_MONOMER

2. 5,6,7,8-tetrahydrofolate:NAD+ oxidoreductase, EC 1.5.1.3
   H(+) + NADH(2-) + dihydrofolate(2-) <-> (6S)-5,6,7,8-tetrahydrofolate + NAD(+)  (intracellular)
   Genes: LCRIS_00955

3. dihydrofolate:NAD+ oxidoreductase, EC 1.5.1.3
   H(+) + NADH(2-) + folate <-> dihydrofolate(2-) + NAD(+)  (intracellular)
   Genes: LCRIS_00955

4. 5,6,7,8-tetrahydrofolate:NADP+ oxidoreductase, EC 1.5.1.3
   H(+) + dihydrofolate(2-) + NADPH <-> NADP(+) + (6S)-5,6,7,8-tetrahydrofolate  (intracellular)
   Genes: LCRIS_00955 or MetaCyc_GIX1_1019_MONOMER

5. dihydrofolate:NADP+ oxidoreductase, EC 1.5.1.3
   H(+) + NADPH + folate <-> dihydrofolate(2-) + NADP(+)  (intracellular)
   Genes: LCRIS_00955

6. 5,10-methylenetetrahydrofolate:NADP+ oxidoreductase, EC 1.5.1.5
   (6R)-5,10-methylenetetrahydrofolate + NADP(+) <-> (6R)-5,10-methenyltetrahydrofolate + NADPH  (intracellular)
   Genes: LCRIS_01341 or MetaCyc_GIX1_1405_MONOMER

7. 5,10-Methenyltetrahydrofolate 5-hydrolase (decyclizing), EC 3.5.4.9, 6.3.4.3
   H2O + (6R)-5,10-methenyltetrahydrofolate <-> H(+) + 10-formyltetrahydrofolate(2-)  (intracellular)
   Genes: LCRIS_01341 or MetaCyc_GIX1_1405_MONOMER

8. 10-Formyltetrahydrofolate:L-methionyl-tRNA N-formyltransferase, EC 2.1.2.9
   (6S)-5,6,7,8-tetrahydrofolate + N-formylmethionyl-tRNA(fMet) <-> 10-formyltetrahydrofolate(2-) + Met-tRNA(Met)  (intracellular)
   Genes: LCRIS_01331

9. Formate:tetrahydrofolate ligase (ADP-forming), EC 3.5.4.9, 6.3.4.3
   ATP + formate + (6S)-5,6,7,8-tetrahydrofolate <-> 10-formyltetrahydrofolate(2-) + ADP + phosphate  (intracellular)
   Genes: LCRIS_01127 or MetaCyc_GIX1_1190_MONOMER or MetaCyc_GIX1_1191_MONOMER

10. 10-Formyltetrahydrofolate:5'-phosphoribosylglycinamide formyltransferase, EC 2.1.2.2
   H(+) + N(2)-formyl-N(1)-(5-phospho-D-ribosyl)glycinamide(2-) + (6S)-5,6,7,8-tetrahydrofolate <-> 10-formyltetrahydrofolate(2-) + N(1)-(5-phospho-D-ribosyl)glycinamide(1-)  (intracellular)
   Genes: LCRIS_01127

11. 10-Formyltetrahydrofolate:5'-phosphoribosyl-5-amino-4-imidazolecarboxamide formyltransferase, EC 2.1.2.3
   10-formyltetrahydrofolate(2-) + 5-amino-1-(5-phospho-D-ribosyl)imidazole-4-carboxamide(2-) <-> 5-formamido-1-(5-phospho-D-ribosyl)imidazole-4-carboxamide(2-) + (6S)-5,6,7,8-tetrahydrofolate  (intracellular)
   Genes: LCRIS_01127

12. 5,10-Methylenetetrahydrofolate:glycine hydroxymethyltransferase, EC 2.1.2.1
   (6R)-5,10-methylenetetrahydrofolate + H2O + glycine <-> L-serine + (6S)-5,6,7,8-tetrahydrofolate  (intracellular)
   Genes: LCRIS_00264 or MetaCyc_GIX1_274_MONOMER

13. 5,6,7,8-tetrahydrofolate:NAD+ oxidoreductase, EC 1.5.1.3
   2 H(+) + 2 NADH(2-) + folate <-> (6S)-5,6,7,8-tetrahydrofolate + 2 NAD(+)  (intracellular)
   Genes: LCRIS_00955

14. 5,10-methylenetetrahydrofolate:NAD+ oxidoreductase, EC 1.5.1.15, 1.5.1.5
   (6R)-5,10-methylenetetrahydrofolate + NAD(+) <-> NADH(2-) + (6R)-5,10-methenyltetrahydrofolate  (intracellular)
   Genes: LCRIS_01341 or MetaCyc_GIX1_1405_MONOMER

15. 5-Formyltetrahydrofolate cyclo-ligase (ADP-forming), EC 6.3.3.2
   H(+) + ATP + 5-Formyltetrahydrofolate <-> H(+) + (6R)-5,10-methenyltetrahydrofolate + ADP + phosphate  (intracellular)
   Genes: LCRIS_01457

16. 5-Formiminotetrahydrofolate ammonia-lyase (cyclizing), EC 4.3.1.4
   2 H(+) + 5-formimidoyltetrahydrofolate(2-) <-> NH4(+) + (6R)-5,10-methenyltetrahydrofolate  (intracellular)

17. S-aminomethyldihydrolipoylprotein:(6S)-tetrahydrofolate aminomethyltransferase (ammonia-forming), EC 2.1.2.10
   NH4(+) + dihydrolipoylprotein + (6R)-5,10-methylenetetrahydrofolate <-> (6S)-5,6,7,8-tetrahydrofolate + S(8)-aminomethyldihydrolipoylprotein  (intracellular)
   Genes: LCRIS_00264

18. 5,6,7,8-tetrahydrofolate:NADP+ oxidoreductase, EC 1.5.1.3
   2 H(+) + 2 NADPH + folate <-> 2 NADP(+) + (6S)-5,6,7,8-tetrahydrofolate  (intracellular)
   Genes: LCRIS_00955

19. 5-Methyltetrahydrofolate:L-homocysteine S-methyltransferase, EC 2.1.1.13, 2.1.1.14
   L-methionine zwitterion + (6S)-5,6,7,8-tetrahydrofolate <-> homocysteine zwitterion + 5-methyltetrahydrofolate(2-)  (intracellular)
   Genes: LCRIS_01078

20. 5-methyltetrahydrofolate:ferredoxin oxidoreductase, EC 1.5.7.1
   2 H(+) + 2 reduced ferredoxin + (6R)-5,10-methylenetetrahydrofolate <-> 2 oxidized ferredoxin + 5-methyltetrahydrofolate(2-)  (intracellular)

21. Trimethylsulfonium:tetrahydrofolate N-methyltransferase, EC 2.1.1.19
   H(+) + 5-methyltetrahydrofolate(2-) + dimethyl sulfide <-> trimethylsulfonium + (6S)-5,6,7,8-tetrahydrofolate  (intracellular)

22. 5,10-Methylenetetrahydrofolate:D-alanine 2-hydroxymethyltransferase, EC 2.1.2.7
   D-alanine zwitterion + (6R)-5,10-methylenetetrahydrofolate + H2O <-> 2-methylserine zwitterion + (6S)-5,6,7,8-tetrahydrofolate  (intracellular)
   Genes: LCRIS_00264

23. 10-Formyltetrahydrofolate amidohydrolase, EC 3.5.1.10
   H2O + 10-formyltetrahydrofolate(2-) <-> H(+) + formate + (6S)-5,6,7,8-tetrahydrofolate  (intracellular)

24. 5-Formiminotetrahydrofolate:glycine N-formiminotransferase, EC 2.1.2.4
   glycine + 5-formimidoyltetrahydrofolate(2-) <-> N-formimidoylglycine zwitterion + (6S)-5,6,7,8-tetrahydrofolate  (intracellular)
   Genes: MetaCyc_GIX1_689_MONOMER

25. 5-methyltetrahydrofolate:NAD+ oxidoreductase, EC 1.5.1.20
   H(+) + NADH(2-) + (6R)-5,10-methylenetetrahydrofolate <-> 5-methyltetrahydrofolate(2-) + NAD(+)  (intracellular)

Subsystem: One carbon pool by folate